A KEGG organism pathway
Organism: Thalassospira xiamenensis (Prokaryotes > Bacteria > Alphaproteobacteria > Thalassospira)
Projected from a reference pathway through KEGG orthologs, so not all of it need apply to this organism.

## Reaction sequence 1
(1) D-Fructose 6-phosphate => D-Glucosamine 6-phosphate. L-Glutamine + D-Fructose 6-phosphate <=> L-Glutamate + D-Glucosamine 6-phosphate (R00768, EC 2.6.1.16). Catalysed by glutamine---fructose-6-phosphate transaminase (isomerizing): TH3_09615, TH3_12485.
(2) D-Glucosamine 6-phosphate => alpha-D-Glucosamine 1-phosphate. alpha-D-Glucosamine 1-phosphate <=> D-Glucosamine 6-phosphate (R02060, EC 5.4.2.10). Catalysed by phosphoglucosamine mutase: TH3_07215.
(3) alpha-D-Glucosamine 1-phosphate => N-Acetyl-alpha-D-glucosamine 1-phosphate. Acetyl-CoA + alpha-D-Glucosamine 1-phosphate <=> CoA + N-Acetyl-alpha-D-glucosamine 1-phosphate (R05332, EC 2.3.1.157). Catalysed by bifunctional UDP-N-acetylglucosamine pyrophosphorylase / glucosamine-1-phosphate N-acetyltransferase: TH3_12490.
(4) N-Acetyl-alpha-D-glucosamine 1-phosphate => UDP-N-acetyl-alpha-D-glucosamine. UTP + N-Acetyl-alpha-D-glucosamine 1-phosphate <=> Diphosphate + UDP-N-acetyl-alpha-D-glucosamine (R00416, EC 2.7.7.23). Catalysed by bifunctional UDP-N-acetylglucosamine pyrophosphorylase / glucosamine-1-phosphate N-acetyltransferase: TH3_12490.
(5) UDP-N-acetyl-alpha-D-glucosamine => UDP-N-acetyl-3-(1-carboxyvinyl)-D-glucosamine. Phosphoenolpyruvate + UDP-N-acetyl-alpha-D-glucosamine <=> UDP-N-acetyl-3-(1-carboxyvinyl)-D-glucosamine + Orthophosphate (R00660, EC 2.5.1.7). Catalysed by UDP-N-acetylglucosamine 1-carboxyvinyltransferase: TH3_15240.
(6) UDP-N-acetyl-3-(1-carboxyvinyl)-D-glucosamine => UDP-N-acetylmuramate. UDP-N-acetylmuramate + NAD+ <=> UDP-N-acetyl-3-(1-carboxyvinyl)-D-glucosamine + NADH + H+ (R03191, EC 1.3.1.98). Catalysed by UDP-N-acetylmuramate dehydrogenase: TH3_15830. Alternatively: UDP-N-acetylmuramate + NADP+ <=> UDP-N-acetyl-3-(1-carboxyvinyl)-D-glucosamine + NADPH + H+ (R03192, EC 1.3.1.98). Catalysed by UDP-N-acetylmuramate dehydrogenase: TH3_15830.

## Reaction sequence 2
(1) Sedoheptulose 7-phosphate <=> D-glycero-beta-D-manno-Heptose 7-phosphate (R05645, EC 5.3.1.28). Catalysed by D-sedoheptulose 7-phosphate isomerase: TH3_20650.
(2) D-glycero-beta-D-manno-Heptose 7-phosphate => D-glycero-beta-D-manno-Heptose 1,7-bisphosphate. ATP + D-glycero-beta-D-manno-Heptose 7-phosphate <=> ADP + D-glycero-beta-D-manno-Heptose 1,7-bisphosphate (R05646, EC 2.7.1.167). Catalysed by D-beta-D-heptose 7-phosphate kinase / D-beta-D-heptose 1-phosphate adenosyltransferase: TH3_20645.
(3) D-glycero-beta-D-manno-Heptose 1,7-bisphosphate => D-glycero-beta-D-manno-Heptose 1-phosphate. D-glycero-beta-D-manno-Heptose 1,7-bisphosphate + H2O <=> D-glycero-beta-D-manno-Heptose 1-phosphate + Orthophosphate (R05647, EC 3.1.3.82). Catalysed by D-glycero-D-manno-heptose 1,7-bisphosphate phosphatase: TH3_07235.
(4) D-glycero-beta-D-manno-Heptose 1-phosphate => ADP-D-glycero-beta-D-manno-heptose. ATP + D-glycero-beta-D-manno-Heptose 1-phosphate <=> Diphosphate + ADP-D-glycero-beta-D-manno-heptose (R05644, EC 2.7.7.70). Catalysed by D-beta-D-heptose 7-phosphate kinase / D-beta-D-heptose 1-phosphate adenosyltransferase: TH3_20645.
(5) ADP-D-glycero-beta-D-manno-heptose <=> ADP-L-glycero-beta-D-manno-heptose (R05176, EC 5.1.3.20). Catalysed by ADP-L-glycero-D-manno-heptose 6-epimerase: TH3_16560.

## Reaction sequence 3
(1) D-Fructose 6-phosphate <=> D-Mannose 6-phosphate. D-Mannose 6-phosphate <=> D-Fructose 6-phosphate (R00772, EC 5.3.1.8). Catalysed by mannose-1-phosphate guanylyltransferase / mannose-6-phosphate isomerase: TH3_16690.
(2) D-Mannose 6-phosphate <=> D-Mannose 1-phosphate (R01818, EC 5.4.2.8). Catalysed by phosphomannomutase: TH3_12065.
(3) D-Mannose 1-phosphate => GDP-mannose. GTP + D-Mannose 1-phosphate <=> Diphosphate + GDP-mannose (R00885, EC 2.7.7.13). Catalysed by mannose-1-phosphate guanylyltransferase / mannose-6-phosphate isomerase: TH3_16690.
(4) GDP-mannose => GDP-4-dehydro-6-deoxy-D-mannose. GDP-mannose <=> GDP-4-dehydro-6-deoxy-D-mannose + H2O (R00888, EC 4.2.1.47). Catalysed by GDPmannose 4,6-dehydratase: TH3_00085.
(5) GDP-4-dehydro-6-deoxy-D-mannose => GDP-4-amino-4,6-dideoxy-alpha-D-mannose. GDP-4-amino-4,6-dideoxy-alpha-D-mannose + 2-Oxoglutarate <=> GDP-4-dehydro-6-deoxy-D-mannose + L-Glutamate (R10460, EC 2.6.1.102). Catalysed by perosamine synthetase: TH3_00070.

## Reaction sequence 4
(1) D-Glucose 1-phosphate => dTDP-glucose. dTTP + D-Glucose 1-phosphate <=> Diphosphate + dTDP-glucose (R02328, EC 2.7.7.24). Catalysed by glucose-1-phosphate thymidylyltransferase: TH3_12470.
(2) dTDP-glucose => dTDP-4-oxo-6-deoxy-D-glucose. dTDP-glucose <=> dTDP-4-oxo-6-deoxy-D-glucose + H2O (R06513, EC 4.2.1.46). Catalysed by dTDP-glucose 4,6-dehydratase: TH3_12480.
(3) dTDP-4-oxo-6-deoxy-D-glucose <=> dTDP-4-dehydro-beta-L-rhamnose (R06514, EC 5.1.3.13). Catalysed by dTDP-4-dehydrorhamnose 3,5-epimerase: TH3_08725, TH3_12465.
(4) dTDP-4-dehydro-beta-L-rhamnose => dTDP-L-rhamnose. dTDP-L-rhamnose + NADP+ <=> dTDP-4-dehydro-beta-L-rhamnose + NADPH + H+ (R02777, EC 1.1.1.133). Catalysed by dTDP-4-dehydrorhamnose reductase: TH3_12475.

## Reaction sequence 5
(1) UDP-glucose => UDP-glucuronate. UDP-glucose + H2O + 2 NAD+ <=> UDP-glucuronate + 2 NADH + 2 H+ (R00286, EC 1.1.1.22). Catalysed by UDPglucose 6-dehydrogenase: TH3_12070.
(2) UDP-glucuronate <=> UDP-D-galacturonate (R01385, EC 5.1.3.6). Catalysed by UDP-glucuronate 4-epimerase: TH3_15255.

## Reaction sequence 6 (genes listed for only part of it)
(1) D-Ribulose 5-phosphate => D-Arabinose 5-phosphate. D-Arabinose 5-phosphate <=> D-Ribulose 5-phosphate (R01530, EC 5.3.1.13). Catalysed by arabinose-5-phosphate isomerase: TH3_19725.
(2) D-Arabinose 5-phosphate => 3-Deoxy-D-manno-octulosonate 8-phosphate. 3-Deoxy-D-manno-octulosonate 8-phosphate + Orthophosphate <=> Phosphoenolpyruvate + D-Arabinose 5-phosphate + H2O (R03254, EC 2.5.1.55). Catalysed by 2-dehydro-3-deoxyphosphooctonate aldolase (KDO 8-P synthase): TH3_10340.
(3) 3-Deoxy-D-manno-octulosonate 8-phosphate => 3-Deoxy-D-manno-octulosonate. Reaction R03350. No gene is listed for this step.
(4) 3-Deoxy-D-manno-octulosonate => CMP-3-deoxy-D-manno-octulosonate. CTP + 3-Deoxy-D-manno-octulosonate <=> Diphosphate + CMP-3-deoxy-D-manno-octulosonate (R03351, EC 2.7.7.38). Catalysed by 3-deoxy-manno-octulosonate cytidylyltransferase (CMP-KDO synthetase): TH3_18575.

## Reaction sequence 7 (genes listed for only part of it)
(1) 1,6-Anhydro-N-acetyl-beta-muramate => N-Acetylmuramic acid 6-phosphate. ATP + 1,6-Anhydro-N-acetyl-beta-muramate + H2O <=> ADP + N-Acetylmuramic acid 6-phosphate (R12755, EC 2.7.1.170). Catalysed by anhydro-N-acetylmuramic acid kinase: anmK (TH3_11860).
(2) N-Acetylmuramic acid 6-phosphate => N-Acetylmuramate. Reaction R11785. No gene is listed for this step.
(3) N-Acetylmuramate => N-Acetylmuramic acid alpha-1-phosphate. N-Acetylmuramate + ATP <=> N-Acetylmuramic acid alpha-1-phosphate + ADP (R11024, EC 2.7.1.221). Catalysed by N-acetylmuramate 1-kinase: TH3_19015.
(4) N-Acetylmuramic acid alpha-1-phosphate => UDP-N-acetylmuramate. N-Acetylmuramic acid alpha-1-phosphate + UTP <=> UDP-N-acetylmuramate + Diphosphate (R11025, EC 2.7.7.99). Catalysed by N-acetyl-alpha-D-muramate 1-phosphate uridylyltransferase: TH3_19010.

## Reaction sequence 8 (genes listed for only part of it)
(1) alpha-D-Glucose => alpha-D-Glucose 6-phosphate. ATP + alpha-D-Glucose <=> ADP + alpha-D-Glucose 6-phosphate (R01786, EC 2.7.1.2). Catalysed by glucokinase: glk (TH3_05750).
(2) alpha-D-Glucose 6-phosphate => D-Glucose 1-phosphate. Reaction R00959. No gene is listed for this step.
(3) D-Glucose 1-phosphate => UDP-glucose. UTP + D-Glucose 1-phosphate <=> Diphosphate + UDP-glucose (R00289, EC 2.7.7.9). Catalysed by UTP--glucose-1-phosphate uridylyltransferase: TH3_12075.

## Reaction sequence 9 (genes listed for only part of it)
(1) Sedoheptulose 7-phosphate <=> D-glycero-alpha-D-manno-Heptose 7-phosphate (R09769, EC 5.3.1.28). Catalysed by D-sedoheptulose 7-phosphate isomerase: TH3_20650.
(2) D-glycero-alpha-D-manno-Heptose 7-phosphate => D-glycero-alpha-D-manno-Heptose 1,7-bisphosphate. Reaction R09770. No gene is listed for this step.
(3) D-glycero-alpha-D-manno-Heptose 1,7-bisphosphate => D-glycero-alpha-D-manno-Heptose 1-phosphate. D-glycero-alpha-D-manno-Heptose 1,7-bisphosphate + H2O <=> D-glycero-alpha-D-manno-Heptose 1-phosphate + Orthophosphate (R09771, EC 3.1.3.83). Catalysed by D-glycero-D-manno-heptose 1,7-bisphosphate phosphatase: TH3_07235.
(4) D-glycero-alpha-D-manno-Heptose 1-phosphate => GDP-D-glycero-alpha-D-manno-heptose. Reaction R09772. No gene is listed for this step.

## Reaction sequence 10 (genes listed for only part of it)
(1) UDP-N-acetyl-alpha-D-glucosamine => UDP-N-acetyl-2-amino-2-deoxy-D-glucuronate. UDP-N-acetyl-alpha-D-glucosamine + 2 NAD+ + H2O <=> UDP-N-acetyl-2-amino-2-deoxy-D-glucuronate + 2 NADH + 2 H+ (R00421, EC 1.1.1.136). Catalysed by UDP-N-acetyl-D-glucosamine/UDP-N-acetyl-D-galactosamine dehydrogenase: TH3_04385.
(2) UDP-N-acetyl-2-amino-2-deoxy-D-glucuronate <=> UDP-N-acetyl-D-galactosaminuronic acid. Reaction R08706. No gene is listed for this step.
(3) From the substrate of step 1: UDP-N-acetyl-alpha-D-glucosamine <=> UDP-N-acetyl-D-galactosamine. Reaction R00418. No gene is listed for this step.
(4) UDP-N-acetyl-D-galactosamine => UDP-N-acetyl-D-galactosaminuronic acid. UDP-N-acetyl-D-galactosamine + 2 NAD+ + H2O <=> UDP-N-acetyl-D-galactosaminuronic acid + 2 NADH + 2 H+ (R06894, EC 1.1.1.-). Catalysed by UDP-N-acetyl-D-glucosamine/UDP-N-acetyl-D-galactosamine dehydrogenase: TH3_04385.

## Further reactions
  N-Acetyl-D-glucosamine => N-Acetyl-D-glucosamine 6-phosphate. ATP + N-Acetyl-D-glucosamine <=> ADP + N-Acetyl-D-glucosamine 6-phosphate (R01201, EC 2.7.1.59). Catalysed by N-acetylglucosamine kinase: TH3_17445.
  GDP-4-dehydro-6-deoxy-D-mannose => GDP-L-fucose. GDP-L-fucose + NADP+ <=> GDP-4-dehydro-6-deoxy-D-mannose + NADPH + H+ (R05692, EC 1.1.1.271). Catalysed by GDP-L-fucose synthase: TH3_00080.
  UDP-N-acetyl-alpha-D-glucosamine <=> UDP-N-acetyl-D-mannosamine (R00420, EC 5.1.3.14). Catalysed by UDP-N-acetylglucosamine 2-epimerase (non-hydrolysing): TH3_13320.
  UDP-glucose <=> UDP-alpha-D-galactose (R00291, EC 5.1.3.2). Catalysed by UDP-glucose 4-epimerase: TH3_08710, TH3_19805.
  alpha-D-Glucose 6-phosphate <=> D-Fructose 6-phosphate (R13199, EC 5.3.1.9). Catalysed by glucose-6-phosphate isomerase: TH3_10770.
  N-Acetyl-D-glucosamine => N-Acetyl-alpha-D-glucosamine 1-phosphate. N-Acetyl-D-glucosamine + ATP <=> N-Acetyl-alpha-D-glucosamine 1-phosphate + ADP (R08968, EC 2.7.1.162, 2.7.1.-). Catalysed by N-acetylmuramate 1-kinase: TH3_19015.
  D-Fructose => D-Fructose 6-phosphate. ATP + D-Fructose <=> ADP + D-Fructose 6-phosphate (R00760, EC 2.7.1.4). Catalysed by fructokinase: TH3_10775.

This pathway is Biosynthesis of nucleotide sugars - Thalassospira xiamenensis.
KEGG pathway txi01250
Class: Pathway map

## Modules complete in this genome
  ADP-LDmanHep biosynthesis, sedoheptulose-7P => ADP-LDmanHep (M00064)
  dTDP-L-Rha biosynthesis, Glc-1P => dTDP-L-Rha (M00793)
  UDP-GlcNAc biosynthesis, prokaryotes, Fru-6P => UDP-GlcNAc (M00909)
  UDP-MurNAc biosynthesis, Fru-6P => UDP-MurNAc (M00995)
  GDP-L-Fuc biosynthesis, GDP-Man => GDP-L-Fuc (M01016)
  UDP-GlcA/GalA biosynthesis, UDP-Glc => UDP-GlcA => UDP-GalA (M00999)
  GDP-D-Rha4N biosynthesis, Fru-6P => GDP-D-Rha4N (M01006)
  GDP-Man biosynthesis, Fru-6P => GDP-Man (M01000)
